Methylglyoxal Metabolism in Klebsiella pneumoniae strain KP12772
Subsystem of iYL1228 strain model KP12772, a genome-scale metabolic model of Klebsiella pneumoniae strain KP12772. It holds 5 reactions and 8 genes.

1. Methylglyoxal synthase (MGSA), EC 4.2.3.3
   Dihydroxyacetone phosphate → Methylglyoxal + Phosphate  (cytosol)
   Genes: mgsA [KPN_00992]

2. Aldose reductase (methylglyoxal) (ALR2), EC 1.1.1, 1.1.1.-
   H+ + Methylglyoxal + NADPH → Acetol cytosol + NADP+  (cytosol)
   Genes: yeaE [KPN_01195] or yghZ [KPN_02741] or dkgB [KPN_00221] or dkgA [KPN_03432]

3. D-Lactaldehyde:NAD+ 1-oxidoreductase (LALDO2x), EC 1.1.1.78, 1.1.1.79
   H+ + Methylglyoxal + NADH → D-Lactaldehyde + NAD+  (cytosol)
   Genes: gldA [KPN_04241]

4. Lactoylglutathione lyase (LGTHL), EC 4.4.1.5
   Reduced glutathione + Methylglyoxal → (R)-S-Lactoylglutathione  (cytosol)
   Genes: gloA [KPN_01990]

5. Hydroxyacylglutathione hydrolase (GLYOX), EC 3.1.2.6
   H2O + (R)-S-Lactoylglutathione → Reduced glutathione + H+ + D-Lactate  (cytosol)
   Genes: gloB [KPN_00227]

Genes: yeaE, yghZ, dkgB, dkgA, gloB, gldA, gloA, mgsA